Cardiolipin Biosynthesis CL(18:0/18:2(9Z,12Z)/20:2(11Z,14Z)/22:6(4Z,7Z,10Z,13Z,16Z,19Z)) (SMP0650154)

Organism: Rattus norvegicus
Category: Metabolite Pathway / Metabolic

Description:
Cardiolipin (CL) is an important component of the inner mitochondrial membrane where it constitutes about 20% of the total lipid composition. It is essential for the optimal function of numerous enzymes that are involved in mitochondrial energy metabolism (Wikipedia). Cardiolipin biosynthesis occurs mainly in the mitochondria, but there also exists an alternative synthesis route for CDP-diacylglycerol that takes place in the endoplasmic reticulum. This second route may supplement this pathway. All membrane-localized enzymes are coloured dark green in the image. First, dihydroxyacetone phosphate (or glycerone phosphate) from glycolysis is used by the cytosolic enzyme glycerol-3-phosphate dehydrogenase [NAD(+)] to synthesize sn-glycerol 3-phosphate. Second, the mitochondrial outer membrane enzyme glycerol-3-phosphate acyltransferase esterifies an acyl-group to the sn-1 position of sn-glycerol 3-phosphate to form 1-acyl-sn-glycerol 3-phosphate (lysophosphatidic acid or LPA). Third, the enzyme 1-acyl-sn-glycerol-3-phosphate acyltransferase converts LPA into phosphatidic acid (PA or 1,2-diacyl-sn-glycerol 3-phosphate) by esterifying an acyl-group to the sn-2 position of the glycerol backbone. PA is then transferred to the inner mitochondrial membrane to continue cardiolipin synthesis. Fourth, magnesium-dependent phosphatidate cytidylyltransferase catalyzes the conversion of PA into CDP-diacylglycerol. Fifth, CDP-diacylglycerol--glycerol-3-phosphate 3-phosphatidyltransferase synthesizes phosphatidylglycerophosphate (PGP). Sixth, phosphatidylglycerophosphatase and protein-tyrosine phosphatase dephosphorylates PGP to form phosphatidylglycerol (PG). Last, cardiolipin synthase catalyzes the synthesis of cardiolipin by transferring a phosphatidyl group from a second CDP-diacylglycerol to PG. It requires a divalent metal cation cofactor.